AGORA2 Escherichia coli KTE144: Ascorbate and aldarate metabolism
Organism: Escherichia coli KTE144
8 reactions and 11 genes.

reaction | equation | compartment | EC | gene rule | PMID
2-Dehydro-3-deoxy-L-arabinonate hydro-lyase | 2-Dehydro-3-deoxy-L-pentonate => 2,5-Dioxopentanoate + H2O | cytosol | 4.2.1.43 | A1YY_RS13070 or WP_001600111.1 | -
L-ascorbate 6-phosphate lactonase | L-ascorbate-6-phosphate + H2O => 3-keto-L-gulonate-6-phosphate + H+ | cytosol | 3.1.1.- | A1YY_RS02145 | -
galactarate dehydratase | D-Galactarate => 5-Dehydro-4-deoxy-D-glucarate + H2O | cytosol | 4.2.1.42 | A1YY_RS07480 or (WP_001600102.1 or A1YY_RS13135) | -
5-dehydro-4-deoxyglucarate aldolase | 5-Dehydro-4-deoxy-D-glucarate => 2-Hydroxy-3-oxopropanoate + Pyruvate | cytosol | 4.1.2.20 | A1YY_RS07490 | -
2-dehydro-3-deoxyglucarate aldolase (EC 4.1.2.20) | 2-Hydroxy-3-oxopropanoate + Pyruvate <=> 2-Dehydro-3-deoxy-D-glucarate | cytosol | 4.1.2.20 | A1YY_RS07490 | -
glucarate dehydratase | D-glucarate(2-) => 5-Dehydro-4-deoxy-D-glucarate + H2O | cytosol | 4.2.1.40 | WP_001578885.1 or A1YY_RS09325 or WP_000098243.1 | -
D-glucarate hydro-lyase | D-glucarate(2-) => 2-Dehydro-3-deoxy-D-glucarate + H2O | cytosol | 4.2.1.40 | WP_000098243.1 or A1YY_RS09325 or WP_001578885.1 | -
L-Gulono-1,4-lactone lactonohydrolase | L-gulono-1,4-lactone + H2O <=> L-gulonate + H+ | cytosol | - | WP_000635534.1 | -

Genes: A1YY_RS13070, WP_001600111.1, A1YY_RS07490, A1YY_RS02145, A1YY_RS07480, WP_001600102.1, A1YY_RS13135, WP_001578885.1, A1YY_RS09325, WP_000098243.1, WP_000635534.1